Cardiolipin Biosynthesis CL(12:0/i-13:0/i-14:0/22:0) (SMP0193392)

Organism: Homo sapiens
Category: Metabolite Pathway / Metabolic

Description:
Cardiolipin (CL) is an important component of the inner mitochondrial membrane where it constitutes about 20% of the total lipid composition. It is essential for the optimal function of numerous enzymes that are involved in mitochondrial energy metabolism (Wikipedia). Cardiolipin biosynthesis occurs mainly in the mitochondria, but there also exists an alternative synthesis route for CDP-diacylglycerol that takes place in the endoplasmic reticulum. This second route may supplement this pathway. All membrane-localized enzymes are coloured dark green in the image. First, dihydroxyacetone phosphate (or glycerone phosphate) from glycolysis is used by the cytosolic enzyme glycerol-3-phosphate dehydrogenase [NAD(+)] to synthesize sn-glycerol 3-phosphate. Second, the mitochondrial outer membrane enzyme glycerol-3-phosphate acyltransferase esterifies an acyl-group to the sn-1 position of sn-glycerol 3-phosphate to form 1-acyl-sn-glycerol 3-phosphate (lysophosphatidic acid or LPA). Third, the enzyme 1-acyl-sn-glycerol-3-phosphate acyltransferase converts LPA into phosphatidic acid (PA or 1,2-diacyl-sn-glycerol 3-phosphate) by esterifying an acyl-group to the sn-2 position of the glycerol backbone. PA is then transferred to the inner mitochondrial membrane to continue cardiolipin synthesis. Fourth, magnesium-dependent phosphatidate cytidylyltransferase catalyzes the conversion of PA into CDP-diacylglycerol. Fifth, CDP-diacylglycerol--glycerol-3-phosphate 3-phosphatidyltransferase synthesizes phosphatidylglycerophosphate (PGP). Sixth, phosphatidylglycerophosphatase and protein-tyrosine phosphatase dephosphorylates PGP to form phosphatidylglycerol (PG). Last, cardiolipin synthase catalyzes the synthesis of cardiolipin by transferring a phosphatidyl group from a second CDP-diacylglycerol to PG. It requires a divalent metal cation cofactor.

Proteins:
Glycerol-3-phosphate dehydrogenase [NAD(+)], cytoplasmic (GPD1, P21695); 1-Acyl-sn-glycerol-3-phosphate acyltransferase epsilon (AGPAT5, Q9NUQ2); Phosphatidate cytidylyltransferase 2 (CDS2, O95674); CDP-diacylglycerol--glycerol-3-phosphate 3-phosphatidyltransferase, mitochondrial (PGS1, Q32NB8); Phosphatidylglycerophosphatase and protein-tyrosine phosphatase 1 (PTPMT1, Q8WUK0); Cardiolipin synthase (CRLS1, Q9UJA2); Glycerol-3-phosphate acyltransferase

Genes in the diagram:
GPAM

Metabolites:
Coenzyme A; Cytidine monophosphate; Cytidine triphosphate; Dihydroxyacetone phosphate; Glycerol 3-phosphate; Hydrogen Ion; Isotridecanoyl-CoA; Lauroyl-CoA; LysoPA(12:0/0:0); NAD; NADH; PG(16:0/16:0); Phosphate; Pyrophosphate; Water

Reactions among these elements:
1. Dihydroxyacetone phosphate + NADH => Glycerol 3-phosphate + NAD; enzyme: Glycerol-3-phosphate dehydrogenase [NAD(+)], cytoplasmic (GPD1)
2. Lauroyl-CoA + Glycerol 3-phosphate => Coenzyme A + LysoPA(12:0/0:0); enzyme: Glycerol-3-phosphate acyltransferase (GPAM), glycerol-3-phosphate acyltransferase

References:
PMID 16678169, PMID 21173190, PMID 22409430, PMID 18238778, PMID 16460752, PMID 24549054, PMID 7772607, PMID 14702039, PMID 17974005